One subsystem of Stanieria-Cyanosphaera (paromita98/RECONSTRUCTION-OF-GENOME-SCALE-METABOLIC-MODEL), a genome-scale metabolic model of Stanieria cyanosphaera: 4 reactions.

- ATP + L-Glutamate + 10-Formyltetrahydrofolate => Phosphate + H+ + ADP + 10-Formyl-THF-L-glutamate in the cytosol. 10-Formyltetrahydrofolate:L-glutamate ligase (ADP-forming) (EC 6.3.2.12), no gene assigned. MetaNetX MNXR107108.
- ABEE + 6-hydroxymethyl dihydropterin => H2O + Dihydropteroate in the cytosol. 2-amino-4-hydroxy-6-hydroxymethyl-7,8-dihydropteridine:4-aminobenzoate 2-amino-4-hydroxydihydropteridine-6-methenyltransferase (EC 2.5.1.15), no gene assigned. MetaNetX MNXR107926.
- ATP + L-Glutamate + Dihydropteroate => Phosphate + H+ + ADP + Dihydrofolate in the cytosol. 7,8-dihydropteroate:L-glutamate ligase (ADP-forming) (EC 6.3.2.12), no gene assigned. MetaNetX MNXR97403.
- ABEE + 2-Amino-4-hydroxy-6-hydroxymethyl-7-8-dihydropteridinediphosphate => PPi + H+ + Dihydropteroate in the cytosol. 2-amino-4-hydroxy-6-hydroxymethyl-7,8-dihydropteridine-diphosphate:4-aminobenzoate 2-amino-4-hydroxydihydropteridine-6-methenyltransferase (EC 2.5.1.15), no gene assigned. MetaNetX MNXR97439.

Subsystem: tetrahydrofolate biosynthesis II